Starch and sucrose metabolism in Lactobacillus sp. UBA5804
Subsystem of Lactobacillus sp. UBA5804 (Tjmoutinho/Lactobacillus), a genome-scale metabolic model of Lactobacillus sp. UBA5804. It holds 3 reactions and 3 genes.
The model file names no subsystems; reactions are grouped by the subsystem or pathway that their identifiers have in BiGG, VMH, KEGG or MetaCyc, so a group may be only a fragment of its pathway.

1. maltose glucohydrolase, EC 3.2.1.20
   H2O + Maltose → 2 D-Glucose  (cytosol)
   Genes: 1946728_._3_._peg_._1021

2. 3-phospho-D-glyceroyl-phosphate:alpha-D-glucose-1-phosphate 6-phosphotransferase, EC 2.7.1.106
   H+ + Glucose-1-phosphate + 1,3-Bisphospho-D-glycerate ⇌ 3-Phosphoglycerate + alpha-D-glucose-1,6-biphosphate  (cytosol)
   Genes: 1946728_._3_._peg_._329

3. Maltose-6'-phosphate 6-phosphoglucohydrolase, EC 3.2.1.122
   H2O + maltose-6-phosphate → D-Glucose + D-glucose-6-phosphate  (cytosol)
   Genes: 1946728_._3_._peg_._522